Riboflavin metabolism in Yarrowia lipolytica
Subsystem of Genome-scale model of Yarrowia lipolytica W29 (Wheeldon-Lab/iyali26_gem), a genome-scale metabolic model of Yarrowia lipolytica. It holds 11 reactions and 15 genes.

1. 3,4-dihydroxy-2-butanone-4-phosphate synthase, EC 4.1.99.12
   D-ribulose 5-phosphate => formate + 2-hydroxy-3-oxobutyl phosphate  (cytoplasm)
   Genes: YALI1_B12042g [YALI1B12042g]
   KEGG R07281; MetaNetX MNXR190886

2. riboflavin synthase, EC 2.5.1.78
   2-hydroxy-3-oxobutyl phosphate + 5-amino-6-(D-ribitylamino)uracil => 2 H2O + phosphate + 6,7-dimethyl-8-(1-D-ribityl)lumazine  (cytoplasm)
   Genes: YALI1_A12284g [YALI1A12284g]
   MetaNetX MNXR179128

3. riboflavin synthase, EC 2.5.1.9
   2 6,7-dimethyl-8-(1-D-ribityl)lumazine => riboflavin + 5-amino-6-(D-ribitylamino)uracil  (cytoplasm)
   Genes: YALI1_C01520g [YALI1C01520g]
   MetaNetX MNXR179128

4. riboflavin kinase, EC 2.7.1.26
   ATP + riboflavin => ADP + FMN  (cytoplasm)
   Genes: COBRAProtein603 [YALI1B02806g]
   KEGG R00549; MetaNetX MNXR198808

5. FMN adenylyltransferase, EC 2.7.7.2
   ATP + FMN => diphosphate + FAD  (cytoplasm)
   Genes: YALI1_D33889g [YALI1D33889g]
   KEGG R00161; MetaNetX MNXR198814

6. acid phosphatase (secreted), EC 3.1.3.2
   FMN + H2O => phosphate + riboflavin  (extracellular)
   Genes: YALI1_C09285g [YALI1C09285g] or (YALI1_A12688g [YALI1A12688g] and COBRAProtein92 [YALI1E32054g] and YALI1_E38701g [YALI1E38701g] and COBRAProtein94 [YALI1E41893g] and YALI1_F30289g [YALI1F30289g] and YALI1_F33143g [YALI1F33143g])
   KEGG R00548; MetaNetX MNXR198812

7. GTP cyclohydrolase II, EC 3.5.4.25
   3 H2O + GTP => 2 H+_p+1 + formate + 2,5-diamino-4-hydroxy-6-(5-phosphoribosylamino)pyrimidine + diphosphate  (cytoplasm)
   Genes: YALI1_E02885g [YALI1E02885g]
   MetaNetX MNXR198476

8. 2,5-diamino-6-ribitylamino-4(3H)-pyrimidinone 5'-phosphate deaminase, EC 3.5.4.-, 5.4.99.28
   H+_p+1 + H2O + 2,5-diamino-6-(5-phosphono)ribitylamino-4(3H)-pyrimidinone => 5-amino-6-(5-phosphoribitylamino)uracil + ammonium  (cytoplasm)
   Genes: YALI1_F16069g [YALI1F16069g]
   MetaNetX MNXR196257

9. 2,5-diamino-6-ribosylamino-4(3H)-pyrimidinone 5'-phosphate reductase (NADPH), EC 1.1.1.302
   H+_p+1 + 2,5-diamino-4-hydroxy-6-(5-phosphoribosylamino)pyrimidine + NADPH => 2,5-diamino-6-(5-phosphono)ribitylamino-4(3H)-pyrimidinone + NADP(+)_C21H28N7O17P3  (cytoplasm)
   Genes: YALI1_D08339g [YALI1D08339g]
   Rhea 27278, 27279; KEGG R09376; MetaNetX MNXR112804

10. riboflavin kinase, EC 2.7.1.26
   ATP + riboflavin => ADP + FMN  (mitochondria)
   Genes: COBRAProtein603 [YALI1B02806g]
   KEGG R00549; MetaNetX MNXR198808

11. FMN adenylyltransferase, EC 2.7.7.2
   ATP + FMN => diphosphate + FAD  (mitochondria)
   KEGG R00161; MetaNetX MNXR198814